A KEGG organism pathway
Organism: Brachybacterium sp. P6-10-X1 (Prokaryotes > Bacteria > Actinomycetota > Brachybacterium)
The steps and any description are KEGG's general ones. This genome's genes are matched to them by orthology.
Only part of this genome's gene assignments is listed here.

[Reactions]
* 3-Hydroxyanthranilate => Cinnavalininate. 2 3-Hydroxyanthranilate + 4 Oxygen <=> Cinnavalininate + 2 Superoxide + 2 Hydrogen peroxide + 2 H+ (R02670, EC 1.11.1.6). Catalysed by catalase: BH708_06110, BH708_09055.
* Indole-3-acetaldehyde => Indole-3-acetate. Indole-3-acetaldehyde + NAD+ + H2O <=> Indole-3-acetate + NADH + H+ (R02678, EC 1.2.1.3). Catalysed by aldehyde dehydrogenase (NAD+): BH708_14650.
* (Indol-3-yl)acetamide => Indole-3-acetate. (Indol-3-yl)acetamide + H2O <=> Indole-3-acetate + Ammonia (R03096, EC 3.5.1.4). Catalysed by amidase: BH708_00660.
* 2-Oxoadipate => Glutaryl-CoA. 2-Oxoadipate + CoA + NAD+ <=> Glutaryl-CoA + CO2 + NADH + H+ (R01933, EC 1.2.1.-). Catalysed by dihydrolipoyl dehydrogenase: BH708_03655.
* Glutaryl-CoA => Crotonoyl-CoA. Glutaryl-CoA + Electron-transferring flavoprotein <=> Crotonoyl-CoA + Reduced electron-transferring flavoprotein + CO2 (R02488, EC 1.3.8.6). Catalysed by glutaryl-CoA dehydrogenase: BH708_12175.
* Acetoacetyl-CoA => Acetyl-CoA. 2 Acetyl-CoA <=> CoA + Acetoacetyl-CoA (R00238, EC 2.3.1.9). Catalysed by acetyl-CoA C-acetyltransferase: BH708_08260, BH708_12180, BH708_12810.
* 5-Hydroxyindoleacetaldehyde => 5-Hydroxyindoleacetate. 5-Hydroxyindoleacetaldehyde + NAD+ + H2O <=> 5-Hydroxyindoleacetate + H+ + NADH (R04903, EC 1.2.1.3). Catalysed by aldehyde dehydrogenase (NAD+): BH708_14650.

Name of this pathway: Tryptophan metabolism - Brachybacterium sp. P6-10-X1
KEGG pathway brx00380
Class: Metabolism > Amino acid metabolism
